One subsystem of B_ovatus (behzadk/ParaGEM), a genome-scale metabolic model of an organism or community that the file does not name: 4 reactions and 7 genes.
The model file names no subsystems; reactions are grouped by the subsystem or pathway that their identifiers have in BiGG, VMH, KEGG or MetaCyc, so a group may be only a fragment of its pathway.

- 2-Oxoglutarate + CoA + H+ + Oxidized ferredoxin -> CO2 + Succinyl-CoA + Reduced ferredoxin in the cytosol. 2-oxoglutarate synthase (rev) (EC 1.2.7.3), no gene assigned.
- ATP + Bicarbonate + Pyruvate -> ADP + H+ + Oxaloacetate + Phosphate in the cytosol. Pyruvate carboxylase (EC 6.4.1.1), encoded by EDO10052_1 or EDO12960_1 or EDO13523_1 or (EDO10072_1 and EDO12961_1).
- NAD+ + Dihydrolipoamide -> H+ + NADH + Lipoamide in the cytosol. Pyruvate dehydrogenase (dihydrolipoamide dehydrogenase) reversible (EC 1.8.1.4), encoded by EDO09903_1 or EDO11680_1.
- 2-Oxoglutarate + H+ + Lipoamide <-> CO2 + S Succinyldihydrolipoamide in the cytosol. Oxoglutarate dehydrogenase (lipoamide) (EC 1.2.4.2), no gene assigned.

Subsystem: TCA cycle